Cardiolipin Biosynthesis CL(16:1(9Z)/14:0/14:0/16:1(9Z)) (SMP0676471)

Organism: Thermus thermophilus (strain ATCC 27634 / DSM 579 / HB8)
Category: Metabolite Pathway / Metabolic
Propagated by homology from SMP0641444

Summary:
Phospholipids are membrane components in E. coli. The major phospholipids of E. coli are phosphatidylethanolamine, phosphatidylglycerol, and cardiolipin. All phospholipids contain sn-glycerol-3-phosphate esterified with fatty acids at the sn-1 and sn-2 positions. The reaction starts from a glycerone phosphate (dihydroxyacetone phosphate) produced in glycolysis. The glycerone phosphate is transformed into an sn-glycerol 3-phosphate (glycerol 3 phosphate) by NADPH-driven glycerol-3-phosphate dehydrogenase. sn-Glycerol 3-phosphate is transformed to a 1-acyl-sn-glycerol 3-phosphate (lysophosphatidic acid). This can be achieved by an sn-glycerol-3-phosphate acyltransferase that interacts either with a long-chain acyl-CoA or with an acyl-[acp]. The 1-acyl-sn-glycerol 3-phosphate is transformed into a 1,2-diacyl-sn-glycerol 3-phosphate (phosphatidic acid) through a 1-acylglycerol-3-phosphate O-acyltransferase. This compound is then converted into a CPD-diacylglycerol through a CTP phosphatidate cytididyltransferase. CPD-diacylglycerol can be transformed either into an L-1-phosphatidylserine or an L-1-phosphatidylglycerol-phosphate through a phosphatidylserine synthase or a phosphatidylglycerophosphate synthase, respectively. The L-1-phosphatidylserine transforms into L-1-phosphatidylethanolamine through a phosphatidylserine decarboxylase. On the other hand, L-1-phosphatidylglycerol-phosphate gets transformed into an L-1-phosphatidyl-glycerol through a phosphatidylglycerophosphatase. These 2 products combine to produce a cardiolipin and an ethanolamine. The L-1 phosphatidyl-glycerol can also interact with cardiolipin synthase resulting in a glycerol and a cardiolipin.